ModelinRefCondition_pgp161_c (bgoli/cbmpy-dev): Citric Acid Cycle
Organism: an organism or community that the file does not name
7 reactions.
The model file names no subsystems; reactions are grouped by the subsystem or pathway that their identifiers have in BiGG, VMH, KEGG or MetaCyc, so a group may be only a fragment of its pathway.

- NADP+ + Isocitrate -> CO2 + NADPH + 2-Oxoglutarate in the cytosol. isocitrate dehydrogenase (NADP), no gene assigned.
- 2-Oxoglutarate + H+ -> CO2 + Succinic semialdehyde in the cytosol. 2 oxoglutarate decarboxylase (EC 4.1.1.71), no gene assigned.
- Succinate [cytosol] + FAD [cytosol] <-> FADH2 [extracellular space] + Fumarate [cytosol]. Succinate dehydrogenase (EC 1.3.5.1), no gene assigned.
- H2O + Fumarate <-> L-Malate in the cytosol. fumarase (EC 4.2.1.2), no gene assigned.
- NAD+ + L-Malate <-> H+ + NADH + Oxaloacetate in the cytosol. malate dehydrogenase (EC 1.1.1.299, 1.1.1.37), no gene assigned.
- H2O + Acetyl-CoA + Oxaloacetate -> H+ + CoA + Citrate in the cytosol. citrate synthase (EC 2.3.3.1, 2.3.3.16, 2.3.3.3), no gene assigned.
- ATP + CoA + Succinate <-> ADP + Phosphate + Succinyl-CoA in the cytosol. succinyl-CoA synthetase (ADP-forming) (EC 6.2.1.5), no gene assigned.